Results_151012_glucose_0.25_iMM904_NADcorrected_1127_FTHFLm (tlawrence3/Tasmanian-Devil): Reactions with no subsystem
Organism: Saccharomyces cerevisiae S288C
14 reactions and 11 genes.

reaction | equation | compartment | EC | gene rule | PMID
R_ACACT1 | 2 Acetyl_CoA → Acetoacetyl_CoA + Coenzyme_A | cytosol | - | ERG10 | -
R_biomass_published | 1.1348 1 3 beta D Glucan [cytosol] + 0.4588 L_Alanine [cytosol] + 0.046 AMP [cytosol] + 0.1607 L_Arginine [cytosol] + 0.1017 L_Asparagine [cytosol] + 0.2975 L_Aspartate [cytosol] + 59.276 ATP [cytosol] + 1e-06 cAMP [cytosol] + 1e-06 Chitin monomer [cytosol] + 0.0447 CMP [cytosol] + 1e-06 Coenzyme_A [cytosol] + 0.0066 L_Cysteine [cytosol] + 0.0036 dAMP [cytosol] + 0.0024 dCMP [cytosol] + 0.0024 dGMP [cytosol] + 0.0036 dTMP [cytosol] + 0.0007 Ergosterol [cytosol] + 1e-06 FAD [cytosol] + 0.1054 L_Glutamine [cytosol] + 0.3018 L_Glutamate [cytosol] + 0.2904 Glycine [cytosol] + 0.5185 Glycogen [cytosol] + 0.046 GMP [cytosol] + 1e-06 Reduced_glutathione [cytosol] + 59.276 H2O [cytosol] + 0.0663 L_Histidine [cytosol] + 0.1927 L_Isoleucine [cytosol] + 0.2964 L_Leucine [cytosol] + 0.2862 L_Lysine [cytosol] + 0.8079 Mannan [cytosol] + 0.0507 L_Methionine [cytosol] + 1e-06 NAD+ [cytosol] + 6e-06 Phosphatidate yeast specific [cytosol] + 6e-05 Phosphatidylcholine yeast specific [cytosol] + 4.5e-05 phosphatidylethanolamine yeast specific [cytosol] + 0.1339 L_Phenylalanine [cytosol] + 1e-06 Protoheme [mitochondrion] + 0.1647 L_Proline [cytosol] + 1.7e-05 phosphatidylserine yeast specific [cytosol] + 5.3e-05 phosphatidyl 1D myo inositol yeast specific [cytosol] + 1e-06 Ubiquinone_6 [mitochondrion] + 0.00099 Riboflavin [cytosol] + 0.1854 L_Serine [cytosol] + 0.02 Sulfate [cytosol] + 1e-06 5 6 7 8 Tetrahydrofolate [cytosol] + 1e-06 Thiamin_triphosphate [cytosol] + 0.1914 L_Threonine [cytosol] + 0.0234 Trehalose [cytosol] + 6.6e-05 triglyceride yeast specific [cytosol] + 0.0284 L_Tryptophan [cytosol] + 0.102 L_Tyrosine [cytosol] + 0.0599 UMP [cytosol] + 0.2646 L_Valine [cytosol] + 0.0015 zymosterol [cytosol] → 59.276 ADP [cytosol] + 58.7 H [cytosol] + 59.305 Phosphate [cytosol] | several | - | - | -
R_ACCOACr | Acetyl_CoA + ATP + Bicarbonate ⇌ ADP + H + Malonyl_CoA + Phosphate | cytosol | - | ACC1 | -
R_ALCD2if | Ethanol + NAD+ → Acetaldehyde + H + Nicotinamide adenine dinucleotide reduced | cytosol | - | ADH2 | -
R_ALLTNr | Allantoin + H2O ⇌ Allantoate + H | cytosol | - | DAL1 | -
R_DHFRi | 7 8 Dihydrofolate + H + Nicotinamide adenine dinucleotide phosphate reduced → NADP+ + 5 6 7 8 Tetrahydrofolate | cytosol | - | DFR1 | -
R_G5SADr | L Glutamate 5 semialdehyde ⇌ 1 Pyrroline 5 carboxylate + H2O + H | cytosol | - | - | -
R_GLUDyi | 2_Oxoglutarate + H + Nicotinamide adenine dinucleotide phosphate reduced + Ammonium → L_Glutamate + H2O + NADP+ | cytosol | - | GDH1 or GDH3 | -
R_HSDyi | L Aspartate 4 semialdehyde + H + Nicotinamide adenine dinucleotide phosphate reduced → L_Homoserine + NADP+ | cytosol | - | HOM6 | -
R_PRMICIi | 1 5 Phosphoribosyl 5 5 phosphoribosylamino methylideneaminoimidazole 4 carboxamide → 5 5 phospho 1 deoxyribulos 1 ylamino methylideneamino 1 5 phosphoribosyl imidazole 4 carboxamide | cytosol | - | HIS6 | -
R_PSCVTi | Phosphoenolpyruvate + Shikimate 5 phosphate → 5 O 1 Carboxyvinyl 3 phosphoshikimate + Phosphate | cytosol | - | ARO1 | -
R_SHK3D | 3_Dehydroshikimate + H + Nicotinamide adenine dinucleotide phosphate reduced → NADP+ + Shikimate | cytosol | - | ARO1 | -
R_TMPKr | ATP + Thiamin_monophosphate ⇌ ADP + Thiamine_diphosphate | cytosol | - | - | -
R_UGLYCHr | H2O + 2 H + Ureidoglycolate ⇌ CO2 + Glyoxylate + 2 Ammonium | cytosol | - | DAL3 | -

Genes: ERG10, ACC1, ADH2, DAL1, DFR1, GDH1, GDH3, HOM6, HIS6, ARO1, DAL3